Cardiolipin Biosynthesis CL(20:3(11Z,14Z,17Z)/16:1(9Z)/22:5(4Z,7Z,10Z,13Z,16Z)/22:6(4Z,7Z,10Z,13Z,16Z,19Z)) (SMP0236344)

Organism: Homo sapiens
Category: Metabolite Pathway / Metabolic

Summary
Cardiolipin (CL) is an important component of the inner mitochondrial membrane where it constitutes about 20% of the total lipid composition. It is essential for the optimal function of numerous enzymes that are involved in mitochondrial energy metabolism (Wikipedia). Cardiolipin biosynthesis occurs mainly in the mitochondria, but there also exists an alternative synthesis route for CDP-diacylglycerol that takes place in the endoplasmic reticulum. This second route may supplement this pathway. All membrane-localized enzymes are coloured dark green in the image. First, dihydroxyacetone phosphate (or glycerone phosphate) from glycolysis is used by the cytosolic enzyme glycerol-3-phosphate dehydrogenase [NAD(+)] to synthesize sn-glycerol 3-phosphate. Second, the mitochondrial outer membrane enzyme glycerol-3-phosphate acyltransferase esterifies an acyl-group to the sn-1 position of sn-glycerol 3-phosphate to form 1-acyl-sn-glycerol 3-phosphate (lysophosphatidic acid or LPA). Third, the enzyme 1-acyl-sn-glycerol-3-phosphate acyltransferase converts LPA into phosphatidic acid (PA or 1,2-diacyl-sn-glycerol 3-phosphate) by esterifying an acyl-group to the sn-2 position of the glycerol backbone. PA is then transferred to the inner mitochondrial membrane to continue cardiolipin synthesis. Fourth, magnesium-dependent phosphatidate cytidylyltransferase catalyzes the conversion of PA into CDP-diacylglycerol. Fifth, CDP-diacylglycerol--glycerol-3-phosphate 3-phosphatidyltransferase synthesizes phosphatidylglycerophosphate (PGP). Sixth, phosphatidylglycerophosphatase and protein-tyrosine phosphatase dephosphorylates PGP to form phosphatidylglycerol (PG). Last, cardiolipin synthase catalyzes the synthesis of cardiolipin by transferring a phosphatidyl group from a second CDP-diacylglycerol to PG. It requires a divalent metal cation cofactor.

Proteins
Glycerol-3-phosphate dehydrogenase [NAD(+)], cytoplasmic (GPD1, P21695); 1-Acyl-sn-glycerol-3-phosphate acyltransferase epsilon (AGPAT5, Q9NUQ2); Phosphatidate cytidylyltransferase 2 (CDS2, O95674); CDP-diacylglycerol--glycerol-3-phosphate 3-phosphatidyltransferase, mitochondrial (PGS1, Q32NB8); Phosphatidylglycerophosphatase and protein-tyrosine phosphatase 1 (PTPMT1, Q8WUK0); Cardiolipin synthase (CRLS1, Q9UJA2); Glycerol-3-phosphate acyltransferase

Genes in the diagram
GPAM

Metabolites
CDP-DG(22:5(4Z,7Z,10Z,13Z,16Z)/22:6(4Z,7Z,10Z,13Z,16Z,19Z)); Coenzyme A; Cytidine monophosphate; Cytidine triphosphate; Dihydroxyacetone phosphate; Eicosatrienoyl-CoA; Glycerol 3-phosphate; Hydrogen Ion; NAD; NADH; Palmitoleyl-CoA; PG(16:0/16:0); Phosphate; Pyrophosphate; Water

Reactions among these elements
1. Dihydroxyacetone phosphate + NADH => Glycerol 3-phosphate + NAD; catalyst: Glycerol-3-phosphate dehydrogenase [NAD(+)], cytoplasmic (GPD1)

References
PMID 16678169, PMID 21173190, PMID 22409430, PMID 18238778, PMID 16460752, PMID 24549054, PMID 7772607, PMID 14702039, PMID 17974005